Glycerophospholipid metabolism in Staphylococcus epidermidis RP62A
Subsystem of 176279.9 (emmamglass/PATHGENN), a genome-scale metabolic model of Staphylococcus epidermidis RP62A. It holds 16 reactions and 17 genes.
The model file names no subsystems; reactions are grouped by the subsystem or pathway that their identifiers have in BiGG, VMH, KEGG or MetaCyc, so a group may be only a fragment of its pathway.
Gene identifiers with a prefix, such as lwl:FHG68_12300, appear to be sequence matches in KEGG and can belong to other species.

- ps_BS + H+ <-> Phosphatidylethanolamine + CO2 in the cytosol. Phsophatidyl-L-serine carboxy-lyase (EC 4.1.1.65), encoded by lwl:FHG68_12300 or tpar:AV541_04870.
- H2O + Phosphatidylethanolamine <-> Phosphoethanolamine + H+ + 1,2-Diacyl-sn-glycerol in the cytosol. Phosphatidylethanolamine Ethanolaminephosphohydrolase (EC 3.1.4.3), encoded by seps:DP17_1390.
- Phosphatidylglycerol + H2O <-> H+ + Glycerol-3-phosphate + 1,2-Diacyl-sn-glycerol in the cytosol. Phosphatidylglycerol cholinephosphohydrolase (EC 3.1.4.3), encoded by seps:DP17_1390.
- Glycerol-3-phosphate + Geranylgeranyl diphosphate -> sn-3-O-(Geranylgeranyl)glycerol 1-phosphate + PPi + H+ in the cytosol. Geranylgeranyl Diphosphate:Sn-Glyceryl Phosphate Geranylgeranyltransferase (EC 2.5.1.41), encoded by afu:AF_0403.
- CDP-diacylglycerol + Glycerol-3-phosphate <-> Phosphatidylglycerophosphate + CMP + H+ in the cytosol. CDPdiacylglycerol:sn-glycerol-3-phosphate 3-phosphatidyltransferase (EC 2.7.8.5), encoded by ser:SERP0850.
- H2O + Phosphatidylglycerophosphate <-> Phosphate + Phosphatidylglycerol in the cytosol. Phosphatidylglycerophosphate phosphohydrolase (EC 3.1.3.27), encoded by pit:PIN17_A0288.
- 2 Phosphatidylglycerol <-> Cardiolipin + Glycerol in the cytosol. cardiolipin synthase (EC 2.7.8.-), encoded by ser:SERP0885 or sep:SE1687.
- FAD + Glycerol-3-phosphate <-> Glycerone-phosphate + FADH2 in the cytosol. RXN-6841 (EC 1.1.5.3, 1.1.99.5), encoded by ser:SERP0868.
- NAD + Glycerol-3-phosphate <-> NADH + H+ + Glycerone-phosphate in the cytosol. 1.1.1.8-RXN (EC 1.1.1.94), encoded by ser:SERP1042.
- NADP + Glycerol-3-phosphate <-> NADPH + H+ + Glycerone-phosphate in the cytosol. Glycerol-3-Phosphate Dehydrogenase (Nad(P)+)-(Nadp) (EC 1.1.1.94), encoded by ser:SERP1042.
- CTP + Glycerol-3-phosphate <-> CDPglycerol + PPi in the cytosol. CTP:sn-glycerol-3-phosphate cytidylyltransferase (EC 2.7.7.39), encoded by ser:SERP0300.
- H2O + Phosphatidylethanolamine <-> H+ + Aminoethanol + 1,2-diacyl-sn-glycerol 3-phosphate in the cytosol. Phosphatidylethanolamine phosphatidohydrolase (EC 3.1.4.4), encoded by fsi:Flexsi_0525.
- CTP + 1,2-diacyl-sn-glycerol 3-phosphate <-> PPi + CDP-diacylglycerol in the cytosol. CTP:phosphatidate cytidyltransferase (EC 2.7.7.41), encoded by ser:SERP0828.
- Lecithin + H2O <-> H+ + Choline + 1,2-diacyl-sn-glycerol 3-phosphate in the cytosol. Phosphatidylcholine phosphatidohydrolase (EC 3.1.4.4), encoded by fsi:Flexsi_0525.
- Glycerophosphoethanolamine + H2O -> Aminoethanol + H+ + Glycerol-3-phosphate in the cytosol. Glycerophosphodiester phosphodiesterase (Glycerophosphoethanolamine) (EC 3.1.4.2, 3.1.4.46), encoded by ser:SERP1285 or ser:SERP0547 or ser:SERP0710 or sau:SA0036.
- Glycerophosphocholine + H2O -> Choline + H+ + Glycerol-3-phosphate in the cytosol. Sn-Glycero-3-Phosphocholine Glycerophosphohydrolase (EC 3.1.4.2, 3.1.4.46), encoded by ser:SERP1285 or ser:SERP0547 or ser:SERP0710 or sau:SA0036.